One subsystem of filtered-Reactions.tbl (DriesClose/Validation-PaRMMoSaHN), a genome-scale metabolic model of an organism or community that the file does not name: 9 reactions and 1 gene.

reaction | equation | compartment | EC | gene rule | PMID
sucrose glucohydrolase | H2O + Sucrose -> D-Glucose + D-Fructose | cytosol | 3.2.1.20 | KDHFCO_09670 | -
Maltodextrin glucosidase (maltotriose) | H2O + Amylotriose -> Maltose + D-Glucose | cytosol | 3.2.1.20 | KDHFCO_09670 | -
maltose glucohydrolase | H2O + Maltose -> 2 D-Glucose | cytosol | 3.2.1.20 | KDHFCO_09670 | -
Maltodextrin glucosidase (dextrin) | 5 H2O + Dextrin -> 6 D-Glucose | cytosol | 3.2.1.20 | KDHFCO_09670 | -
maltose glucohydrolase | H2O + alpha-Maltose -> 2 ALPHA-D-GLUCOSE | cytosol | 3.2.1.20 | KDHFCO_09670 | -
maltose glucohydrolase | H2O + beta-Maltose -> 2 ALPHA-D-GLUCOSE | cytosol | 3.2.1.20 | KDHFCO_09670 | -
sucrose glucohydrolase | H2O + Sucrose -> beta-D-Glucose + D-Fructose | cytosol | 3.2.1.20 | KDHFCO_09670 | -
sucrose glucohydrolase | H2O + Sucrose -> D-Fructose + ALPHA-D-GLUCOSE | cytosol | 3.2.1.20 | KDHFCO_09670 | -
maltodextrin glucosidase | 3 H2O + Maltodextrin -> 4 D-Glucose | cytosol | 3.2.1.20 | KDHFCO_09670 | -

Subsystem: starch degradation I